One subsystem of Model Exported from COBRA Toolbox (ssbio/Treponema_pallidum_Nichols), a genome-scale metabolic model of an organism or community that the file does not name: 3 reactions and 1 gene.
The model file names no subsystems; reactions are grouped by the subsystem or pathway that their identifiers have in BiGG, VMH, KEGG or MetaCyc, so a group may be only a fragment of its pathway.

reaction | equation | compartment | EC | gene rule | PMID
acyl-[acyl-carrier-protein] synthetase  (n-C16:1) | ATP + ACP + hexadecenoate -> PPi + 2 H+ + AMP + Hexadecenoyl-ACP | cytosol | 6.2.1.20 | TPANIC_RS04000 | -
laurate-[acyl-carrier-protein] ligase | ATP + ACP + ddca -> PPi + H+ + AMP + Dodecanoyl-ACP | cytosol | 6.2.1.20 | TPANIC_RS04000 | -
acyl-[acyl-carrier-protein] synthetase  (n-C14:1) | ATP + ACP + tetradecenoate -> PPi + 2 H+ + AMP + Tetradecenoyl-ACP | cytosol | 6.2.1.20 | TPANIC_RS04000 | -

Subsystem: Cell Envelope Biosynthesis